Ubiquinone and other terpenoid-quinone biosynthesis in Streptococcus sanguinis SK36
Subsystem of AGORA 1.03 Streptococcus sanguinis SK36, a genome-scale metabolic model of Streptococcus sanguinis SK36. It holds 5 reactions.

- 2-Octaprenyl-6-methoxyphenol + 2 ATP + 3 Water + Nicotinamide adenine dinucleotide → 2-Octaprenyl-6-methoxy-1,4-benzoquinol + 2 ADP + 3 proton + Nicotinamide adenine dinucleotide - reduced + 2 hydrogenphosphate in the cytosol. 2-octaprenyl-6-methoxyphenol hydroxylase (anaerobic), no gene assigned.
- 2-Octaprenyl-6-methoxy-1,4-benzoquinol + S-Adenosyl-L-methionine → 2-Octaprenyl-3-methyl-6-methoxy- 1,4-benzoquinol + S-Adenosyl-L-homocysteine + proton in the cytosol. 2-Octaprenyl-6-methoxy-benzoquinol methylase (EC 2.1.1.201), no gene assigned.
- 2-Octaprenyl-3-methyl-6-methoxy- 1,4-benzoquinol + 2 ATP + 3 Water + Nicotinamide adenine dinucleotide → 2-Octaprenyl-3-methyl-5-hydroxy-6-methoxy-1,4-benzoquinol + 2 ADP + 3 proton + Nicotinamide adenine dinucleotide - reduced + 2 hydrogenphosphate in the cytosol. 2-Octaprenyl-3-methyl-6-methoxy-1,4-benzoquinol hydroxylase (anaerobic), no gene assigned.
- 2-Octaprenyl-3-methyl-5-hydroxy-6-methoxy-1,4-benzoquinol + S-Adenosyl-L-methionine → S-Adenosyl-L-homocysteine + proton + Ubiquinol-8 in the cytosol. 3-Dimethylubiquinonol 3-methyltransferase (EC 2.1.1.64), no gene assigned.
- 2-Octaprenylphenol + 2 ATP + 3 Water + Nicotinamide adenine dinucleotide → 2-Octaprenyl-6-hydroxyphenol + 2 ADP + 3 proton + Nicotinamide adenine dinucleotide - reduced + 2 hydrogenphosphate in the cytosol. 2-Octaprenylphenol hydroxylase (anaerobic), no gene assigned.